# Streptomycin biosynthesis - Edwardsiella sp. EA181011
KEGG pathway edw00521
Organism: Edwardsiella sp. EA181011 (Prokaryotes > Bacteria > Enterobacteria > Edwardsiella)
Genes are placed on KEGG's reference pathway by orthology. The organism may not use every step.
Only part of this genome's gene assignments is listed here.
Class: Metabolism > Biosynthesis of other secondary metabolites

## dTDP-L-Rha biosynthesis, Glc-1P => dTDP-L-Rha (module M00793, partly present)
Step 1: D-Glucose 1-phosphate => dTDP-glucose. dTTP + D-Glucose 1-phosphate <=> Diphosphate + dTDP-glucose (R02328, EC 2.7.7.24). Catalysed by glucose-1-phosphate thymidylyltransferase: QY76_02325.
Step 2: dTDP-glucose => dTDP-4-oxo-6-deoxy-D-glucose. dTDP-glucose <=> dTDP-4-oxo-6-deoxy-D-glucose + H2O (R06513, EC 4.2.1.46). Catalysed by dTDP-glucose 4,6-dehydratase: QY76_02330.
Step 3: dTDP-4-oxo-6-deoxy-D-glucose => dTDP-4-dehydro-beta-L-rhamnose. Reaction R06514.
Step 4: dTDP-4-dehydro-beta-L-rhamnose => dTDP-L-rhamnose. Reaction R02777.

## Further reactions
* D-Glucose 1-phosphate <=> D-Glucose 6-phosphate (R08639, EC 5.4.2.2). Catalysed by phosphoglucomutase: QY76_07490.
* 1D-myo-Inositol 3-phosphate => myo-Inositol. 1D-myo-Inositol 3-phosphate + H2O <=> myo-Inositol + Orthophosphate (R01187, EC 3.1.3.25). Catalysed by myo-inositol-1(or 4)-monophosphatase: QY76_06255.
* myo-Inositol => 2,4,6/3,5-Pentahydroxycyclohexanone. myo-Inositol + NAD+ <=> 2,4,6/3,5-Pentahydroxycyclohexanone + NADH + H+ (R01183, EC 1.1.1.18). Catalysed by myo-inositol 2-dehydrogenase / D-chiro-inositol 1-dehydrogenase: QY76_11805.
* D-Glucose => D-Glucose 6-phosphate. ATP + D-Glucose <=> ADP + D-Glucose 6-phosphate (R00299, EC 2.7.1.2). Catalysed by glucokinase: glk (QY76_14465).
